Valine, leucine and isoleucine biosynthesis in Sodalis praecaptivus
Subsystem of KBase model GCF_000517425.1, a genome-scale metabolic model of Sodalis praecaptivus. It holds 9 reactions and 7 genes.
The model file names no subsystems; reactions are grouped by the subsystem or pathway that their identifiers have in BiGG, VMH, KEGG or MetaCyc, so a group may be only a fragment of its pathway.

1. (S)-2-Aceto-2-hydroxybutanoate:NADP+ oxidoreductase (isomerizing) (rxn03436_c0), EC 1.1.1.86, 5.4.99.3
   2-Aceto-2-hydroxybutanoate ⇌ (R)-3-Hydroxy-3-methyl-2-oxopentanoate  (cytosol)
   Genes: SANT_RS01430

2. (R)-2,3-Dihydroxy-3-methylpentanoate:NADP+ oxidoreductase (isomerizing) (rxn03435_c0), EC 1.1.1.86
   NADP + 2,3-Dihydroxy-3-methylvalerate ⇌ NADPH + H+ + (R)-3-Hydroxy-3-methyl-2-oxopentanoate  (cytosol)
   Genes: SANT_RS01430

3. L-Valine:pyruvate aminotransferase (rxn00904_c0), EC 2.6.1.66
   Pyruvate + L-Valine ⇌ L-Alanine + 3-Methyl-2-oxobutanoate  (cytosol)
   Genes: SANT_RS00455

4. acetyl-CoA:3-methyl-2-oxobutanoate C-acetyltransferase (thioester-hydrolysing, carboxymethyl-forming) (rxn00902_c0), EC 2.3.3.13, 4.1.3.12
   H2O + Acetyl-CoA + 3-Methyl-2-oxobutanoate → CoA + H+ + 2-Isopropylmalate  (cytosol)
   Genes: SANT_RS17185

5. 2-Isopropylmalate hydro-lyase (rxn02789_c0), EC 4.2.1.33
   2-Isopropylmalate ⇌ H2O + 2-Isopropylmaleate  (cytosol)
   Genes: SANT_RS17200 or SANT_RS17195 or (SANT_RS17195 and SANT_RS17200)

6. 3-Isopropylmalate hydro-lyase (rxn02811_c0), EC 4.2.1.33
   3-Isopropylmalate ⇌ H2O + 2-Isopropylmaleate  (cytosol)
   Genes: SANT_RS17200 or SANT_RS17195 or (SANT_RS17195 and SANT_RS17200)

7. 3-Isopropylmalate:NAD+ oxidoreductase (rxn03062_c0), EC 1.1.1.85
   NAD + 3-Isopropylmalate ⇌ NADH + H+ + 2-isopropyl-3-oxosuccinate  (cytosol)
   Genes: SANT_RS17190

8. (R)-2,3-Dihydroxy-3-methylpentanoate hydro-lyase (rxn03437_c0), EC 4.2.1.9
   2,3-Dihydroxy-3-methylvalerate → H2O + 3MOP  (cytosol)
   Genes: SANT_RS01415

9. (R)-2,3-Dihydroxy-3-methylbutanoate:NADP+ oxidoreductase (isomerizing) (rxn03068_c0), EC 1.1.1.86
   NADP + 2,3-Dihydroxy-isovalerate ⇌ NADPH + H+ + 2-Oxo-3-hydroxyisovalerate  (cytosol)
   Genes: SANT_RS01430

Genes: SANT_RS17185, SANT_RS01430, SANT_RS00455, SANT_RS17200, SANT_RS17195, SANT_RS17190, SANT_RS01415